Transport in Massilioclostridium coli
Subsystem of 1870991.0 (lanl/friendlyNets), a genome-scale metabolic model of Massilioclostridium coli. It holds 70 reactions and 42 genes.
The model file names no subsystems; reactions are grouped by the subsystem or pathway that their identifiers have in BiGG, VMH, KEGG or MetaCyc, so a group may be only a fragment of its pathway.

- Pb [cytosol] + H2O [cytosol] + ATP [cytosol] -> Pb [extracellular space] + ADP [cytosol] + Phosphate [cytosol] + H+ [cytosol]. Lead (Pb+2) ABC transporter, encoded by WP_270739358.1 or WP_270738942.1.
- Phosphoenolpyruvate [cytosol] + Salicin [extracellular space] <-> Salicin-6P [cytosol] + Pyruvate [cytosol]. salicin transport via PEP:Pyr PTS, encoded by WP_270739021.1.
- GLUM [extracellular space] + Phosphoenolpyruvate [cytosol] <-> D-Glucosamine phosphate [cytosol] + Pyruvate [cytosol]. D-glucosamine transport via PEP:Pyr PTS, encoded by WP_270739021.1.
- D-Fructose [extracellular space] + Phosphoenolpyruvate [cytosol] <-> D-fructose-1-phosphate [cytosol] + Pyruvate [cytosol]. D-fructose transport via PEP:Pyr PTS, encoded by WP_270739021.1.
- D-Mannitol [extracellular space] + Phosphoenolpyruvate [cytosol] <-> D-mannitol-1-phosphate [cytosol] + Pyruvate [cytosol]. mannitol transport via PEP:Pyr PTS, encoded by WP_270739021.1.
- Maltose [extracellular space] + Phosphoenolpyruvate [cytosol] <-> maltose-6-phosphate [cytosol] + Pyruvate [cytosol]. maltose transport via PEP:Pyr PTS, encoded by WP_270739021.1.
- Sucrose [extracellular space] + Phosphoenolpyruvate [cytosol] <-> 6-Phosphosucrose [cytosol] + Pyruvate [cytosol]. sucrose transport via PEP:Pyr PTS, encoded by WP_270739021.1.
- Dulcose [extracellular space] + Phosphoenolpyruvate [cytosol] <-> Galactitol 1-phosphate [cytosol] + Pyruvate [cytosol]. Galactitol transport via PEP:Pyr PTS, encoded by WP_270739021.1.
- N-Acetyl-D-glucosamine [extracellular space] + Phosphoenolpyruvate [cytosol] <-> N-Acetyl-D-glucosamine 6-phosphate [cytosol] + Pyruvate [cytosol]. N-Acetyl-D-glucosamine transport via PEP:Pyr PTS, encoded by WP_270739021.1.
- Ursin [extracellular space] + Phosphoenolpyruvate [cytosol] <-> Arbutin-6P [cytosol] + Pyruvate [cytosol]. arbutin transport via PEP:Pyr PTS, encoded by WP_270739021.1.
- Sorbitol [extracellular space] + Phosphoenolpyruvate [cytosol] <-> Sorbitol 6-phosphate [cytosol] + Pyruvate [cytosol]. D-sorbitol transport via PEP:Pyr PTS (periplasm), encoded by WP_270739021.1.
- D-Mannose [extracellular space] + Phosphoenolpyruvate [cytosol] <-> D-mannose-6-phosphate [cytosol] + Pyruvate [cytosol]. D-mannose transport via PEP:Pyr PTS, encoded by WP_270739021.1.
- D-Glucose [extracellular space] + Phosphoenolpyruvate [cytosol] <-> D-glucose-6-phosphate [cytosol] + Pyruvate [cytosol]. D-glucose transport via PEP:Pyr PTS, encoded by WP_069987279.1 or WP_186996945.1 or WP_270739021.1.
- TRHL [extracellular space] + Phosphoenolpyruvate [cytosol] <-> Trehalose 6-phosphate [cytosol] + Pyruvate [cytosol]. trehalose transport via PEP:Pyr PTS, encoded by WP_270739021.1.
- L-Proline [extracellular space] + Na+ [extracellular space] <-> L-Proline [cytosol] + Na+ [cytosol]. Na+/Proline-L symporter, encoded by WP_270739861.1 or WP_186996677.1.
- Cd2+ [cytosol] + H2O [cytosol] + ATP [cytosol] -> Cd2+ [extracellular space] + ADP [cytosol] + Phosphate [cytosol] + H+ [cytosol]. Cadmium-translocating P-type ATPase (EC 3.6.3.3, 3.6.3.46, 3.A.3.-.-), encoded by WP_270739358.1 or WP_270738942.1.
- L-Glutamate [extracellular space] + Na+ [extracellular space] <-> L-Glutamate [cytosol] + Na+ [cytosol]. Na+/glutamate symport, encoded by WP_069987901.1.
- L-Glutamate [extracellular space] + H+ [extracellular space] <-> L-Glutamate [cytosol] + H+ [cytosol]. GLUt2, encoded by WP_069987901.1.
- H+ [extracellular space] + chromate [cytosol] <-> chromate [extracellular space] + H+ [cytosol]. chromate transport out via proton antiport (EC 2.A.51.-.-), encoded by WP_270739080.1 or WP_186996157.1.
- Cys-Gly [extracellular space] + H2O [cytosol] + ATP [cytosol] -> Cys-Gly [cytosol] + ADP [cytosol] + Phosphate [cytosol] + H+ [cytosol]. oligopeptide-transporting ATPase (EC 3.6.3.23, 3.A.1.5.-), encoded by WP_270740078.1 or WP_270740079.1.
- NH3 [extracellular space] <-> NH3 [cytosol]. Ammonia transport via diffusion, encoded by WP_069988713.1.
- Ni2+ [extracellular space] + H2O [cytosol] + ATP [cytosol] -> Ni2+ [cytosol] + ADP [cytosol] + Phosphate [cytosol] + H+ [cytosol]. nickel transport via ABC system (EC 3.6.3.24, 7.2.2.i), encoded by WP_270740075.1.
- Phosphate [extracellular space] + H2O [cytosol] + ATP [cytosol] -> ADP [cytosol] + 2 Phosphate [cytosol] + H+ [cytosol]. phosphate-transporting ATPase (EC 3.6.3.27, 3.A.1.7.-, 7.3.2.1), encoded by WP_186996806.1 or WP_270739166.1 or WP_270740027.1 or WP_270739601.1 or WP_270739060.1 or WP_069988385.1 or WP_069987551.1 or WP_270740015.1 or WP_186996804.1.
- L-Aspartate [extracellular space] + H+ [extracellular space] <-> L-Aspartate [cytosol] + H+ [cytosol]. Aspartate-H+ symport, encoded by WP_069987901.1.
- L-Alanine [extracellular space] + H+ [extracellular space] <-> L-Alanine [cytosol] + H+ [cytosol]. L-alanine transport in via proton symport, encoded by WP_186996670.1.
- L-Alanine [extracellular space] + Na+ [extracellular space] <-> L-Alanine [cytosol] + Na+ [cytosol]. Alanine-Sodium symporter, encoded by WP_186996670.1.
- XAN [extracellular space] + H+ [extracellular space] <-> XAN [cytosol] + H+ [cytosol]. Xanthine ion-coupled transport (EC 2.A.40.-.-), encoded by WP_270739617.1.
- Riboflavin [extracellular space] + H+ [extracellular space] <-> H+ [cytosol] + Riboflavin [cytosol]. riboflavin transport in via proton symport, encoded by WP_069988188.1.
- D-Alanine [extracellular space] + H+ [extracellular space] <-> H+ [cytosol] + D-Alanine [cytosol]. D-alanine transport via proton symport (EC 2.A.3.1.-), encoded by WP_186996670.1.
- K+ [extracellular space] + H2O [cytosol] + ATP [cytosol] -> K+ [cytosol] + ADP [cytosol] + Phosphate [cytosol] + H+ [cytosol]. K(+)-importing ATPase (EC 3.6.3.10, 3.6.3.12, 7.2.2.d), encoded by WP_270739383.1 or WP_186996510.1 or WP_270739382.1.
- Fe2+ [cytosol] <-> Fe2+ [extracellular space]. iron (II) transport via diffusion (extracellular to periplasm), encoded by WP_186995884.1 or WP_270739522.1 or WP_186996608.1.
- H+ [cytosol] + Na+ [extracellular space] <-> H+ [extracellular space] + Na+ [cytosol]. Proton sodium antiport, encoded by WP_270739313.1 or WP_186996118.1 or WP_270739313.1 or WP_186996118.1 or WP_069987247.1.
- Co2+ [cytosol] <-> Co2+ [extracellular space]. cobalt (Co+2) transport via diffusion (extracellular to periplasm), encoded by WP_069987554.1 or WP_270740050.1.
- Hg2+ [cytosol] + H2O [cytosol] + ATP [cytosol] -> Hg2+ [extracellular space] + ADP [cytosol] + Phosphate [cytosol] + H+ [cytosol]. Mercury (Hg+2) ABC transporter (periplasm), encoded by WP_270739358.1 or WP_270738942.1.
- Phosphate [extracellular space] + 3 Na+ [extracellular space] <-> Phosphate [cytosol] + 3 Na+ [cytosol]. phosphate transport in/out via three Na+ symporter (EC 2.A.58.-.-), encoded by WP_069988984.1 or WP_069987514.1.
- BIOT [extracellular space] + H2O [cytosol] + ATP [cytosol] -> ADP [cytosol] + Phosphate [cytosol] + H+ [cytosol] + BIOT [cytosol]. Biotin ABC transporter, encoded by WP_270739864.1.
- H+ [extracellular space] + K+ [cytosol] <-> H+ [cytosol] + K+ [extracellular space]. potassium transport out via proton antiport (EC 2.A.37.-.-), encoded by WP_069988213.1.
- Uracil [extracellular space] + H+ [extracellular space] <-> H+ [cytosol] + Uracil [cytosol]. Uracil permease (EC 2.A.40.-.-), encoded by WP_076939106.1 or WP_076939106.1.
- Ala-Ala [extracellular space] + H2O [cytosol] + ATP [cytosol] -> ADP [cytosol] + Phosphate [cytosol] + H+ [cytosol] + Ala-Ala [cytosol]. D-alanyl-D-alanine (DalaDala) transport via ABC system (periplasm) (EC 3.6.3.23), encoded by WP_270740078.1 or WP_270740079.1.
- H2O [cytosol] -> H2O [extracellular space]. H2Ot5, no gene assigned.
- fe3 [extracellular space] + H2O [cytosol] + ATP [cytosol] -> fe3 [cytosol] + ADP [cytosol] + Phosphate [cytosol] + H+ [cytosol]. ATP phosphohydrolase (ferric-ion-transporting) (EC 3.6.3.30, 7.2.2.e), no gene assigned.
- O2 [extracellular space] <-> O2 [cytosol]. O2 transport via diffusion, no gene assigned.
- CO2 [extracellular space] <-> CO2 [cytosol]. CO2 transporter via diffusion, no gene assigned.
- CoA [extracellular space] -> CoA [cytosol]. CoA transporter, no gene assigned.
- Ca2+ [extracellular space] + H+ [cytosol] -> Ca2+ [cytosol] + H+ [extracellular space]. calcium transport in/out via proton antiporter (EC 2.A.19.-.-), no gene assigned.
- Nicotinamide ribonucleotide [extracellular space] -> Nicotinamide ribonucleotide [cytosol]. NMN permease (periplasm), no gene assigned.
- 7-8-Diaminononanoate [cytosol] + H+ [cytosol] -> H+ [extracellular space] + 7-8-Diaminononanoate [extracellular space]. Transport of 7,8-diaminononanoate, extracellular, no gene assigned.
- S-Adenosyl-L-methionine [extracellular space] + H+ [extracellular space] -> S-Adenosyl-L-methionine [cytosol] + H+ [cytosol]. S-adenosylmethionine permease SAM3, no gene assigned.
- NAD [cytosol] + 2.8 H+ [extracellular space] + 2-Demethylmenaquinol 8 [cytosol] -> NADH [cytosol] + 3.8 H+ [cytosol] + 2-Demethylmenaquinone 8 [cytosol]. NADH dehydrogenase (demethylmenaquinone-8 & 2.8 protons) (EC 1.6.5.3), no gene assigned.
- TTP [extracellular space] -> TTP [cytosol]. dTTP reversible uniport, no gene assigned.
- H2O [cytosol] + ATP [cytosol] + Heme [extracellular space] -> ADP [cytosol] + Phosphate [cytosol] + Heme [cytosol] + H+ [cytosol]. Heme transport via ABC system, no gene assigned.
- H+ [extracellular space] + Thiamin [extracellular space] -> H+ [cytosol] + Thiamin [cytosol]. Thiamine transporter, no gene assigned.
- L-Lysine [extracellular space] + H+ [extracellular space] -> L-Lysine [cytosol] + H+ [cytosol]. L-lysine transport in via proton symport (periplasm), no gene assigned.
- Zn2+ [extracellular space] + H+ [cytosol] + K+ [cytosol] -> Zn2+ [cytosol] + H+ [extracellular space] + K+ [extracellular space]. ZN2t4, no gene assigned.
- L-Tryptophan [extracellular space] + H+ [extracellular space] -> L-Tryptophan [cytosol] + H+ [cytosol]. L-tryptophan transport in via proton symport (EC 2.A.3.1.-), no gene assigned.
- NADP [extracellular space] -> NADP [cytosol]. NADP transporter, no gene assigned.
- Mn2+ [extracellular space] + H+ [extracellular space] -> Mn2+ [cytosol] + H+ [cytosol]. manganese transport in via proton symport (EC 2.A.55.-.-), no gene assigned.
- H+ [extracellular space] + 8-Amino-7-oxononanoate [extracellular space] -> H+ [cytosol] + 8-Amino-7-oxononanoate [cytosol]. Transport of 8-amino-7-oxononanoate, extracellular, no gene assigned.
- H+ [extracellular space] + Folate [extracellular space] -> H+ [cytosol] + Folate [cytosol]. folate transport via proton simport, no gene assigned.
- 1,2-Diacyl-sn-glycerol dioctadecanoyl [extracellular space] -> 1,2-Diacyl-sn-glycerol dioctadecanoyl [cytosol]. 1,2 diacylglycerol transport via flipping (periplasm to cytoplasm, n-C18:0), no gene assigned.
- H2O [cytosol] + ATP [cytosol] + GSH [extracellular space] -> ADP [cytosol] + Phosphate [cytosol] + GSH [cytosol] + H+ [cytosol]. Reduced glutathione via ABC system (periplasm) (EC 7.4.2.i), no gene assigned.
- H+ [cytosol] + 2 Cl- [extracellular space] -> H+ [extracellular space] + 2 Cl- [cytosol]. Chloride/proton antiport, no gene assigned.
- H+ [cytosol] + fe3 [extracellular space] -> H+ [extracellular space] + fe3 [cytosol]. TRANS-RXNBWI-115525, no gene assigned.
- Cu2+ [extracellular space] + H2O [cytosol] + ATP [cytosol] -> Cu2+ [cytosol] + ADP [cytosol] + Phosphate [cytosol] + H+ [cytosol]. Copper transport via ABC system, encoded by WP_270739358.1 or WP_270738942.1.
- H2O [cytosol] + ATP [cytosol] + Cu2+ [cytosol] -> ADP [cytosol] + Phosphate [cytosol] + Cu2+ [extracellular space] + H+ [cytosol]. Copper-transporting ATPase (EC 3.6.3.-, 3.6.3.4, 3.A.3.-.-), encoded by WP_270739358.1 or WP_270738942.1.
- Mg [cytosol] <-> Mg [extracellular space]. magnesium transport in/out via permease (no H+) (EC 1.A.35.-.-), encoded by WP_069987554.1 or WP_270740050.1.
- H2O [cytosol] + ATP [cytosol] + Mg [extracellular space] -> ADP [cytosol] + Phosphate [cytosol] + H+ [cytosol] + Mg [cytosol]. Mg2+-importing ATPase (EC 3.6.3.2, 7.2.2.m), no gene assigned.
- 2 H+ [cytosol] + Mg [extracellular space] -> 2 H+ [extracellular space] + Mg [cytosol]. magnesium (Mg+2) transport in/out via proton antiport (periplasm), no gene assigned.
- cytochrome-aa-red [cytosol] + 0.5 O2 [cytosol] + 4 H+ [cytosol] -> cytochrome-aa-ox [cytosol] + H2O [cytosol] + 2 H+ [extracellular space]. cytochrome-aa oxidase (2 protons translocated), no gene assigned.
- Menaquinol 8 [cytosol] + cytochrome-aa-ox [cytosol] -> 2 H+ [extracellular space] + Menaquinone 8 [cytosol] + cytochrome-aa-red [cytosol]. cytochrome-aa reductase (menaquinol: 2 protons), no gene assigned.

Genes: WP_270739358.1, WP_270738942.1, WP_270739021.1, WP_270739861.1, WP_186996677.1, WP_069987901.1, WP_270739080.1, WP_186996157.1, WP_270740078.1, WP_270740079.1, WP_069988713.1, WP_270740075.1, WP_186996806.1, WP_270739166.1, WP_270740027.1, WP_270739601.1, WP_270739060.1, WP_069988385.1, WP_069987551.1, WP_270740015.1, WP_186996804.1, WP_186996670.1, WP_270739617.1, WP_069988188.1, WP_270739383.1, WP_186996510.1, WP_270739382.1, WP_186995884.1, WP_270739522.1, WP_186996608.1, WP_270739313.1, WP_186996118.1, WP_069987247.1, WP_069987554.1, WP_270740050.1, WP_069987279.1, WP_186996945.1, WP_069988984.1, WP_069987514.1, WP_270739864.1, WP_069988213.1, WP_076939106.1